AGORA2 Helicobacter pylori Hp H 24: Respiration
Organism: Helicobacter pylori Hp H 24
6 reactions and 6 genes.
Reactions are grouped by the subsystem they have in other AGORA2 strains.

1. ATP synthase (four protons for one ATP), periplasmatic
   ADP [cytoplasm] + 4 H+ [periplasm] + phosphate [cytoplasm] => ATP [cytoplasm] + H2O [cytoplasm] + 3 H+ [cytoplasm]

2. cytochrome-c oxidase (2 protons), EC 1.9.3.1
   2 Ferrocytochrome C + 2 H+ + 0.5 O2 => 2 Ferricytochrome c + H2O  (cytoplasm)
   Genes: DV44_RS04050 or DV44_RS04045 or DV44_RS04040 or DV44_RS04035

3. Cytochrome oxidase, proton pump (Menaquinol), periplasmatic
   4 H+ [cytoplasm] + Menaquinol 8 [cytoplasm] + 0.5 O2 [cytoplasm] => H2O [cytoplasm] + 4 H+ [periplasm] + Menaquinone 8 [cytoplasm]

4. Fe2 NAD oxidoreductase
   2 Fe2+ + H+ + NAD+ <=> 2 Fe3+ + NADH  (cytoplasm)
   Genes: DV44_RS04505

5. flavin reductase (NAD), EC 1.5.1.36, 1.5.1.41
   H+ + NADH + Riboflavin => NAD+ + Reduced riboflavin  (cytoplasm)
   Genes: DV44_RS06470

6. NADH dehydrogenase (ubiquinone-8 & 3.5 protons), periplasmatic
   4.5 H+ [cytoplasm] + NADH [cytoplasm] + Ubiquinone-8 [cytoplasm] => 3.5 H+ [periplasm] + NAD+ [cytoplasm] + Ubiquinol-8 [cytoplasm]